filtered-Reactions.tbl (DriesClose/Validation-PaRMMoSaHN): neolinustatin bioactivation
Organism: an organism or community that the file does not name
15 reactions and 1 gene.

1. cellobiose glucohydrolase, EC 3.2.1.21
   H2O + CELB -> 2 beta-D-Glucose  (cytosol)
   Genes: KMAKEL_02920

2. cellobiose glucohydrolase, EC 3.2.1.21
   H2O + CELB -> 2 D-Glucose  (cytosol)
   Genes: KMAKEL_02920

3. beta-glucosidase (methyl-alpha-D-glucoside), EC 3.2.1.21
   H2O + alpha-Methyl-D-glucoside <-> D-Glucose + Methanol  (cytosol)
   Genes: KMAKEL_02920

4. beta-glucosidase, EC 3.2.1.21
   H2O + beta-Methylglucoside <-> D-Glucose + Methanol  (cytosol)
   Genes: KMAKEL_02920

5. beta-D-Glucosyl-2-coumarinate glucohydrolase, EC 3.2.1.21
   H2O + beta-D-Glucosyl-2-coumarinate -> D-Glucose + 2-Coumarinate  (cytosol)
   Genes: KMAKEL_02920

6. D-Glucoside glucohydrolase, EC 3.2.1.21
   H2O + D-Glucoside -> D-Glucose + ROH  (cytosol)
   Genes: KMAKEL_02920

7. Cyanoglycoside glucohydrolase, EC 3.2.1.21
   H2O + Cyanoglycoside -> D-Glucose + Cyanohydrin  (cytosol)
   Genes: KMAKEL_02920

8. cellobiose glucohydrolase, EC 3.2.1.21
   H2O + beta-Cellobiose -> 2 beta-D-Glucose  (cytosol)
   Genes: KMAKEL_02920

9. cellobiose glucohydrolase, EC 3.2.1.21
   H2O + alpha-Cellobiose -> 2 ALPHA-D-GLUCOSE  (cytosol)
   Genes: KMAKEL_02920

10. Cyanoglycoside glucohydrolase, EC 3.2.1.21
   H2O + Cyanoglycoside -> beta-D-Glucose + Cyanohydrin  (cytosol)
   Genes: KMAKEL_02920

11. Cyanoglycoside glucohydrolase, EC 3.2.1.21
   H2O + Cyanoglycoside -> Cyanohydrin + ALPHA-D-GLUCOSE  (cytosol)
   Genes: KMAKEL_02920

12. beta-D-Glucosyl-2-coumarinate glucohydrolase, EC 3.2.1.21
   H2O + beta-D-Glucosyl-2-coumarinate -> beta-D-Glucose + 2-Coumarinate  (cytosol)
   Genes: KMAKEL_02920

13. beta-D-Glucosyl-2-coumarinate glucohydrolase, EC 3.2.1.21
   H2O + beta-D-Glucosyl-2-coumarinate -> 2-Coumarinate + ALPHA-D-GLUCOSE  (cytosol)
   Genes: KMAKEL_02920

14. 1,4-beta-D-Glucan glucohydrolase, EC 3.2.1.21
   H2O + Cellulose -> beta-D-Glucose  (cytosol)
   Genes: KMAKEL_02920

15. Extracellular cellulose degradation, EC 3.2.1.21
   499 H2O + Cellulose-e0 -> 500 D-Glucose  (extracellular space)
   Genes: KMAKEL_02920